# Lysine degradation - Salmonella enterica subsp. enterica serovar 4,[5],12:i:- 08-1736
KEGG pathway seen00310
Organism: Salmonella enterica subsp. enterica serovar 4,[5],12:i:- 08-1736 (Prokaryotes > Bacteria > Enterobacteria > Salmonella)
Genes are placed on KEGG's reference pathway by orthology. The organism may not use every step.
Class: Metabolism > Amino acid metabolism

## Lysine degradation, bacteria, L-lysine => succinate (module M00956, complete in this genome)
(1) L-Lysine => Cadaverine. L-Lysine <=> Cadaverine + CO2 (R00462, EC 4.1.1.18). Catalysed by lysine decarboxylase: SE451236_07190, SE451236_19020.
(2) Cadaverine => 5-Aminopentanal. Cadaverine + 2-Oxoglutarate <=> 5-Aminopentanal + L-Glutamate (R12214, EC 2.6.1.82). Catalysed by putrescine aminotransferase: SE451236_22220.
(3) 5-Aminopentanal => 5-Aminopentanoate. 5-Aminopentanal + NAD+ + H2O <=> 5-Aminopentanoate + NADH + H+ (R12215, EC 1.2.1.19). Catalysed by aminobutyraldehyde dehydrogenase: SE451236_13900.
(4) 5-Aminopentanoate <=> 5-Oxopentanoate. 5-Aminopentanoate + 2-Oxoglutarate <=> 5-Oxopentanoate + L-Glutamate (R02274, EC 2.6.1.48). Catalysed by 4-aminobutyrate aminotransferase / (S)-3-amino-2-methylpropionate transaminase / 5-aminovalerate transaminase: SE451236_20055.
(5) 5-Oxopentanoate <=> Glutarate. 5-Oxopentanoate + NAD+ + H2O <=> Glutarate + NADH + H+ (R02401, EC 1.2.1.20). Catalysed by succinate-semialdehyde dehydrogenase / glutarate-semialdehyde dehydrogenase: SE451236_05620, gabD (SE451236_20050).
(6) Glutarate + 2-Oxoglutarate => (S)-2-Hydroxyglutarate + Succinate. Glutarate + 2-Oxoglutarate + Oxygen <=> (S)-2-Hydroxyglutarate + Succinate + CO2 (R12216, EC 1.14.11.64). Catalysed by glutarate dioxygenase: SE451236_20040.
(7) (S)-2-Hydroxyglutarate => 2-Oxoglutarate. (S)-2-Hydroxyglutarate + Quinone <=> 2-Oxoglutarate + Hydroquinone (R12217, EC 1.1.5.13). Catalysed by (S)-2-hydroxyglutarate dehydrogenase: SE451236_20045.

## Lysine degradation, bacteria, L-lysine => glutarate => succinate/acetyl-CoA (module M00957, partly present)
(1) L-Lysine => 5-Aminopentanamide. Reaction R00449. No gene is listed for this step.
(2) 5-Aminopentanamide => 5-Aminopentanoate. Reaction R02273. No gene is listed for this step.
(3) 5-Aminopentanoate <=> 5-Oxopentanoate. Reaction R02274 (SE451236_20055), as in step 4 of module M00956.
(4) 5-Oxopentanoate <=> Glutarate. Reaction R02401 (SE451236_05620, gabD), as in step 5 of module M00956.
(5) Glutarate + 2-Oxoglutarate => (S)-2-Hydroxyglutarate + Succinate. Reaction R12216 (SE451236_20040), as in step 6 of module M00956.
(6) (S)-2-Hydroxyglutarate => 2-Oxoglutarate. Reaction R12217 (SE451236_20045), as in step 7 of module M00956.
(7) From the product of step 4: Glutarate => Glutaryl-CoA. Reaction R13035. No gene is listed for this step.
(8) Glutaryl-CoA => Crotonoyl-CoA. Reaction R02488. No gene is listed for this step.
(9) Crotonoyl-CoA => (S)-3-Hydroxybutanoyl-CoA. (S)-3-Hydroxybutanoyl-CoA <=> Crotonoyl-CoA + H2O (R03026, EC 4.2.1.17). Catalysed by 3-hydroxyacyl-CoA dehydrogenase / enoyl-CoA hydratase / 3-hydroxybutyryl-CoA epimerase: fadJ (SE451236_18145); 3-hydroxyacyl-CoA dehydrogenase / enoyl-CoA hydratase / 3-hydroxybutyryl-CoA epimerase / enoyl-CoA isomerase: fadB (SE451236_00985).
(10) (S)-3-Hydroxybutanoyl-CoA <=> Acetoacetyl-CoA. (S)-3-Hydroxybutanoyl-CoA + NAD+ <=> Acetoacetyl-CoA + NADH + H+ (R01975, EC 1.1.1.35). Catalysed by 3-hydroxyacyl-CoA dehydrogenase / enoyl-CoA hydratase / 3-hydroxybutyryl-CoA epimerase: fadJ; 3-hydroxyacyl-CoA dehydrogenase / enoyl-CoA hydratase / 3-hydroxybutyryl-CoA epimerase / enoyl-CoA isomerase: fadB.
(11) Acetoacetyl-CoA => Acetyl-CoA. 2 Acetyl-CoA <=> CoA + Acetoacetyl-CoA (R00238, EC 2.3.1.9). Catalysed by acetyl-CoA C-acetyltransferase: SE451236_21195.

## Further reactions
  L-Lysine <=> D-Lysine (R00460, EC 5.1.1.10). Catalysed by amino-acid racemase: SE451236_21175.
  2-Oxoadipate => (R)-2-Hydroxyglutarate. 2-Oxoadipate + Oxygen <=> (R)-2-Hydroxyglutarate + CO2 (R13011, EC 1.13.11.93). Catalysed by 2-oxoadipate dioxygenase/decarboxylase: SE451236_14030.
  (R)-2-Hydroxyglutarate <=> 2-Oxoglutarate (R13036, EC 1.1.-.-). Catalysed by (R)-2-hydroxyglutarate dehydrogenase: SE451236_12690.
  [Dihydrolipoyllysine-residue succinyltransferase] S-glutaryldihydrolipoyllysine => Glutaryl-CoA. Glutaryl-CoA + Enzyme N6-(dihydrolipoyl)lysine <=> CoA + [Dihydrolipoyllysine-residue succinyltransferase] S-glutaryldihydrolipoyllysine (R02571, EC 2.3.1.61). Catalysed by 2-oxoglutarate dehydrogenase E2 component (dihydrolipoamide succinyltransferase): SE451236_09705.
  Enzyme N6-(dihydrolipoyl)lysine => Enzyme N6-(lipoyl)lysine. Enzyme N6-(dihydrolipoyl)lysine + NAD+ <=> Enzyme N6-(lipoyl)lysine + NADH + H+ (R07618, EC 1.8.1.4). Catalysed by dihydrolipoyl dehydrogenase: SE451236_06790.
  D-Lysine => Cadaverine. D-Lysine <=> Cadaverine + CO2 (R12305, EC 4.1.1.116). Catalysed by D-ornithine/D-lysine decarboxylase: SE451236_18000.

## Modules complete in this genome
  Lysine degradation, bacteria, L-lysine => succinate (M00956)
